One subsystem of Model Exported from COBRA Toolbox (emilpaulitz/PCM), a genome-scale metabolic model of an organism or community that the file does not name: 5926 reactions and 125 genes (part 145 of 223).

reaction | equation | compartment | EC | gene rule | PMID
photosystem II | 2 H2O, water [chloroplast] + 4 H+, proton [chloroplast] + 4 Photon [chloroplast] + 2 Plastoquinone-9 [chloroplast] + 0.00847227 prot_G00024 [chloroplast] + 0.00585607 prot_G00137 [chloroplast] + 0.00852701 prot_G00232 [chloroplast] + 0.0043989 prot_G00284 [chloroplast] + 0.00411388 prot_G00503 [chloroplast] + 0.00354605 prot_G00579 [chloroplast] + 0.0105973 prot_G00800 [chloroplast] + 0.00334461 prot_G00816 [chloroplast] + 0.00747528 prot_G01199 [chloroplast] + 0.0170967 prot_G01601 [chloroplast] + 0.0266649 prot_G01698 [chloroplast] + 0.0033811 prot_G01722 [chloroplast] + 0.0118793 prot_G01761 [chloroplast] + 0.0144323 prot_P56761 [chloroplast] + 0.00342562 prot_P56779 [chloroplast] + 0.00150243 prot_P56781 [chloroplast] + 0.0025454 prot_P56782 [chloroplast] + 0.00239724 prot_P56790 [chloroplast] + 0.00163125 prot_P60129 [chloroplast] + 0.00139477 prot_P61839 [chloroplast] + 0.00161446 prot_P62095 [chloroplast] + 0.00152104 prot_P62100 [chloroplast] + 0.00138054 prot_P62109 [chloroplast] + 0.00172321 prot_P62113 [chloroplast] => O2, oxygen [chloroplast] + 4 H+, proton [thylakoidLumen] + 2 Plastoquinol-9 [chloroplast] | several | 1.10.3.9 | ATTanz_1_CG10540 and ATTanz_1_CG11030 and ATTanz_1_CG11460 and ATTanz_1_CG12230 and ATTanz_1_1G15490 and ATTanz_1_1G42390 and ATTanz_1_1G59910 and ATTanz_1_1G70640 and ATTanz_1_2G14190 and ATTanz_1_2G29960 and ATTanz_1_3G30260 and ATTanz_1_3G46540 and ATTanz_1_4G14150 and AtCg00070 and AtCg00080 and AtCg00220 and AtCg00270 and AtCg00300 and AtCg00550 and AtCg00560 and AtCg00570 and AtCg00580 and AtCg00690 and AtCg00700 | -
photosystem II | 2 H2O, water [chloroplast] + 4 H+, proton [chloroplast] + 4 Photon [chloroplast] + 2 Plastoquinone-9 [chloroplast] + 0.00847227 prot_G00024 [chloroplast] + 0.00585607 prot_G00137 [chloroplast] + 0.00852701 prot_G00232 [chloroplast] + 0.0043989 prot_G00284 [chloroplast] + 0.00411388 prot_G00503 [chloroplast] + 0.00354605 prot_G00579 [chloroplast] + 0.0105973 prot_G00800 [chloroplast] + 0.00334461 prot_G00816 [chloroplast] + 0.00747528 prot_G01199 [chloroplast] + 0.0170967 prot_G01601 [chloroplast] + 0.0033811 prot_G01684 [chloroplast] + 0.0118793 prot_G01761 [chloroplast] + 0.014829 prot_G01779 [chloroplast] + 0.0144323 prot_P56761 [chloroplast] + 0.00342562 prot_P56779 [chloroplast] + 0.00150243 prot_P56781 [chloroplast] + 0.0025454 prot_P56782 [chloroplast] + 0.00239724 prot_P56790 [chloroplast] + 0.00163125 prot_P60129 [chloroplast] + 0.00139477 prot_P61839 [chloroplast] + 0.00161446 prot_P62095 [chloroplast] + 0.00152104 prot_P62100 [chloroplast] + 0.00138054 prot_P62109 [chloroplast] + 0.00172321 prot_P62113 [chloroplast] => O2, oxygen [chloroplast] + 4 H+, proton [thylakoidLumen] + 2 Plastoquinol-9 [chloroplast] | several | 1.10.3.9 | ATTanz_1_CG10430 and ATTanz_1_CG11030 and ATTanz_1_CG11570 and ATTanz_1_CG12230 and ATTanz_1_1G15490 and ATTanz_1_1G42390 and ATTanz_1_1G59910 and ATTanz_1_1G70640 and ATTanz_1_2G14190 and ATTanz_1_2G29960 and ATTanz_1_3G30260 and ATTanz_1_3G46540 and ATTanz_1_4G14150 and AtCg00070 and AtCg00080 and AtCg00220 and AtCg00270 and AtCg00300 and AtCg00550 and AtCg00560 and AtCg00570 and AtCg00580 and AtCg00690 and AtCg00700 | -
photosystem II | 2 H2O, water [chloroplast] + 4 H+, proton [chloroplast] + 4 Photon [chloroplast] + 2 Plastoquinone-9 [chloroplast] + 0.00847227 prot_G00024 [chloroplast] + 0.00585607 prot_G00137 [chloroplast] + 0.00852701 prot_G00232 [chloroplast] + 0.0043989 prot_G00284 [chloroplast] + 0.00411388 prot_G00503 [chloroplast] + 0.00354605 prot_G00579 [chloroplast] + 0.00334461 prot_G00816 [chloroplast] + 0.00721216 prot_G01079 [chloroplast] + 0.0106338 prot_G01365 [chloroplast] + 0.0033811 prot_G01664 [chloroplast] + 0.0266649 prot_G01696 [chloroplast] + 0.0118793 prot_G01761 [chloroplast] + 0.0167511 prot_G01767 [chloroplast] + 0.0144323 prot_P56761 [chloroplast] + 0.00342562 prot_P56779 [chloroplast] + 0.00150243 prot_P56781 [chloroplast] + 0.0025454 prot_P56782 [chloroplast] + 0.00239724 prot_P56790 [chloroplast] + 0.00163125 prot_P60129 [chloroplast] + 0.00139477 prot_P61839 [chloroplast] + 0.00161446 prot_P62095 [chloroplast] + 0.00152104 prot_P62100 [chloroplast] + 0.00138054 prot_P62109 [chloroplast] + 0.00172321 prot_P62113 [chloroplast] => O2, oxygen [chloroplast] + 4 H+, proton [thylakoidLumen] + 2 Plastoquinol-9 [chloroplast] | several | 1.10.3.9 | ATTanz_1_CG10590 and ATTanz_1_CG11260 and ATTanz_1_CG11350 and ATTanz_1_CG12230 and ATTanz_1_1G15490 and ATTanz_1_1G42390 and ATTanz_1_1G59910 and ATTanz_1_1G70640 and ATTanz_1_2G14190 and ATTanz_1_2G29960 and ATTanz_1_3G30260 and ATTanz_1_4G28350 and ATTanz_1_5G66040 and AtCg00070 and AtCg00080 and AtCg00220 and AtCg00270 and AtCg00300 and AtCg00550 and AtCg00560 and AtCg00570 and AtCg00580 and AtCg00690 and AtCg00700 | -
photosystem II | 2 H2O, water [chloroplast] + 4 H+, proton [chloroplast] + 4 Photon [chloroplast] + 2 Plastoquinone-9 [chloroplast] + 0.00847227 prot_G00024 [chloroplast] + 0.00585607 prot_G00137 [chloroplast] + 0.00852701 prot_G00232 [chloroplast] + 0.0043989 prot_G00284 [chloroplast] + 0.00411388 prot_G00503 [chloroplast] + 0.00354605 prot_G00579 [chloroplast] + 0.00334461 prot_G00816 [chloroplast] + 0.00721216 prot_G01079 [chloroplast] + 0.0106338 prot_G01365 [chloroplast] + 0.0118793 prot_G01589 [chloroplast] + 0.0033811 prot_G01664 [chloroplast] + 0.0170967 prot_G01731 [chloroplast] + 0.014829 prot_G01779 [chloroplast] + 0.0144323 prot_P56761 [chloroplast] + 0.00342562 prot_P56779 [chloroplast] + 0.00150243 prot_P56781 [chloroplast] + 0.0025454 prot_P56782 [chloroplast] + 0.00239724 prot_P56790 [chloroplast] + 0.00163125 prot_P60129 [chloroplast] + 0.00139477 prot_P61839 [chloroplast] + 0.00161446 prot_P62095 [chloroplast] + 0.00152104 prot_P62100 [chloroplast] + 0.00138054 prot_P62109 [chloroplast] + 0.00172321 prot_P62113 [chloroplast] => O2, oxygen [chloroplast] + 4 H+, proton [thylakoidLumen] + 2 Plastoquinol-9 [chloroplast] | several | 1.10.3.9 | ATTanz_1_CG10300 and ATTanz_1_CG10430 and ATTanz_1_CG11260 and ATTanz_1_CG11450 and ATTanz_1_1G15490 and ATTanz_1_1G42390 and ATTanz_1_1G59910 and ATTanz_1_1G70640 and ATTanz_1_2G14190 and ATTanz_1_2G29960 and ATTanz_1_3G30260 and ATTanz_1_4G28350 and ATTanz_1_5G66040 and AtCg00070 and AtCg00080 and AtCg00220 and AtCg00270 and AtCg00300 and AtCg00550 and AtCg00560 and AtCg00570 and AtCg00580 and AtCg00690 and AtCg00700 | -
photosystem II | 2 H2O, water [chloroplast] + 4 H+, proton [chloroplast] + 4 Photon [chloroplast] + 2 Plastoquinone-9 [chloroplast] + 0.00847227 prot_G00024 [chloroplast] + 0.00585607 prot_G00137 [chloroplast] + 0.00852701 prot_G00232 [chloroplast] + 0.0043989 prot_G00284 [chloroplast] + 0.00411388 prot_G00503 [chloroplast] + 0.00354605 prot_G00579 [chloroplast] + 0.0105973 prot_G00800 [chloroplast] + 0.00334461 prot_G00816 [chloroplast] + 0.00747528 prot_G01199 [chloroplast] + 0.0266649 prot_G01619 [chloroplast] + 0.0033811 prot_G01664 [chloroplast] + 0.0170967 prot_G01673 [chloroplast] + 0.0118793 prot_G01761 [chloroplast] + 0.0144323 prot_P56761 [chloroplast] + 0.00342562 prot_P56779 [chloroplast] + 0.00150243 prot_P56781 [chloroplast] + 0.0025454 prot_P56782 [chloroplast] + 0.00239724 prot_P56790 [chloroplast] + 0.00163125 prot_P60129 [chloroplast] + 0.00139477 prot_P61839 [chloroplast] + 0.00161446 prot_P62095 [chloroplast] + 0.00152104 prot_P62100 [chloroplast] + 0.00138054 prot_P62109 [chloroplast] + 0.00172321 prot_P62113 [chloroplast] => O2, oxygen [chloroplast] + 4 H+, proton [thylakoidLumen] + 2 Plastoquinol-9 [chloroplast] | several | 1.10.3.9 | ATTanz_1_CG10500 and ATTanz_1_CG11250 and ATTanz_1_CG11260 and ATTanz_1_CG12230 and ATTanz_1_1G15490 and ATTanz_1_1G42390 and ATTanz_1_1G59910 and ATTanz_1_1G70640 and ATTanz_1_2G14190 and ATTanz_1_2G29960 and ATTanz_1_3G30260 and ATTanz_1_3G46540 and ATTanz_1_4G14150 and AtCg00070 and AtCg00080 and AtCg00220 and AtCg00270 and AtCg00300 and AtCg00550 and AtCg00560 and AtCg00570 and AtCg00580 and AtCg00690 and AtCg00700 | -
photosystem II | 2 H2O, water [chloroplast] + 4 H+, proton [chloroplast] + 4 Photon [chloroplast] + 2 Plastoquinone-9 [chloroplast] + 0.00847227 prot_G00024 [chloroplast] + 0.00585607 prot_G00137 [chloroplast] + 0.00852701 prot_G00232 [chloroplast] + 0.0043989 prot_G00284 [chloroplast] + 0.00411388 prot_G00503 [chloroplast] + 0.00354605 prot_G00579 [chloroplast] + 0.0105973 prot_G00800 [chloroplast] + 0.00334461 prot_G00816 [chloroplast] + 0.00747528 prot_G01199 [chloroplast] + 0.0266649 prot_G01619 [chloroplast] + 0.0033811 prot_G01740 [chloroplast] + 0.0118793 prot_G01761 [chloroplast] + 0.0167511 prot_G01767 [chloroplast] + 0.0144323 prot_P56761 [chloroplast] + 0.00342562 prot_P56779 [chloroplast] + 0.00150243 prot_P56781 [chloroplast] + 0.0025454 prot_P56782 [chloroplast] + 0.00239724 prot_P56790 [chloroplast] + 0.00163125 prot_P60129 [chloroplast] + 0.00139477 prot_P61839 [chloroplast] + 0.00161446 prot_P62095 [chloroplast] + 0.00152104 prot_P62100 [chloroplast] + 0.00138054 prot_P62109 [chloroplast] + 0.00172321 prot_P62113 [chloroplast] => O2, oxygen [chloroplast] + 4 H+, proton [thylakoidLumen] + 2 Plastoquinol-9 [chloroplast] | several | 1.10.3.9 | ATTanz_1_CG10500 and ATTanz_1_CG11160 and ATTanz_1_CG11350 and ATTanz_1_CG12230 and ATTanz_1_1G15490 and ATTanz_1_1G42390 and ATTanz_1_1G59910 and ATTanz_1_1G70640 and ATTanz_1_2G14190 and ATTanz_1_2G29960 and ATTanz_1_3G30260 and ATTanz_1_3G46540 and ATTanz_1_4G14150 and AtCg00070 and AtCg00080 and AtCg00220 and AtCg00270 and AtCg00300 and AtCg00550 and AtCg00560 and AtCg00570 and AtCg00580 and AtCg00690 and AtCg00700 | -
photosystem II | 2 H2O, water [chloroplast] + 4 H+, proton [chloroplast] + 4 Photon [chloroplast] + 2 Plastoquinone-9 [chloroplast] + 0.00847227 prot_G00024 [chloroplast] + 0.00585607 prot_G00137 [chloroplast] + 0.00852701 prot_G00232 [chloroplast] + 0.0043989 prot_G00284 [chloroplast] + 0.00411388 prot_G00503 [chloroplast] + 0.00354605 prot_G00579 [chloroplast] + 0.0105973 prot_G00800 [chloroplast] + 0.00334461 prot_G00816 [chloroplast] + 0.00747528 prot_G01199 [chloroplast] + 0.0266649 prot_G01619 [chloroplast] + 0.0170967 prot_G01717 [chloroplast] + 0.0118793 prot_G01761 [chloroplast] + 0.0033811 prot_G01765 [chloroplast] + 0.0144323 prot_P56761 [chloroplast] + 0.00342562 prot_P56779 [chloroplast] + 0.00150243 prot_P56781 [chloroplast] + 0.0025454 prot_P56782 [chloroplast] + 0.00239724 prot_P56790 [chloroplast] + 0.00163125 prot_P60129 [chloroplast] + 0.00139477 prot_P61839 [chloroplast] + 0.00161446 prot_P62095 [chloroplast] + 0.00152104 prot_P62100 [chloroplast] + 0.00138054 prot_P62109 [chloroplast] + 0.00172321 prot_P62113 [chloroplast] => O2, oxygen [chloroplast] + 4 H+, proton [thylakoidLumen] + 2 Plastoquinol-9 [chloroplast] | several | 1.10.3.9 | ATTanz_1_CG10500 and ATTanz_1_CG11150 and ATTanz_1_CG11360 and ATTanz_1_CG12230 and ATTanz_1_1G15490 and ATTanz_1_1G42390 and ATTanz_1_1G59910 and ATTanz_1_1G70640 and ATTanz_1_2G14190 and ATTanz_1_2G29960 and ATTanz_1_3G30260 and ATTanz_1_3G46540 and ATTanz_1_4G14150 and AtCg00070 and AtCg00080 and AtCg00220 and AtCg00270 and AtCg00300 and AtCg00550 and AtCg00560 and AtCg00570 and AtCg00580 and AtCg00690 and AtCg00700 | -
photosystem II | 2 H2O, water [chloroplast] + 4 H+, proton [chloroplast] + 4 Photon [chloroplast] + 2 Plastoquinone-9 [chloroplast] + 0.00847227 prot_G00024 [chloroplast] + 0.00585607 prot_G00137 [chloroplast] + 0.00852701 prot_G00232 [chloroplast] + 0.0043989 prot_G00284 [chloroplast] + 0.00411388 prot_G00503 [chloroplast] + 0.00354605 prot_G00579 [chloroplast] + 0.0105973 prot_G00800 [chloroplast] + 0.00334461 prot_G00816 [chloroplast] + 0.00747528 prot_G01199 [chloroplast] + 0.0170967 prot_G01673 [chloroplast] + 0.0266649 prot_G01696 [chloroplast] + 0.0033811 prot_G01740 [chloroplast] + 0.0118793 prot_G01761 [chloroplast] + 0.0144323 prot_P56761 [chloroplast] + 0.00342562 prot_P56779 [chloroplast] + 0.00150243 prot_P56781 [chloroplast] + 0.0025454 prot_P56782 [chloroplast] + 0.00239724 prot_P56790 [chloroplast] + 0.00163125 prot_P60129 [chloroplast] + 0.00139477 prot_P61839 [chloroplast] + 0.00161446 prot_P62095 [chloroplast] + 0.00152104 prot_P62100 [chloroplast] + 0.00138054 prot_P62109 [chloroplast] + 0.00172321 prot_P62113 [chloroplast] => O2, oxygen [chloroplast] + 4 H+, proton [thylakoidLumen] + 2 Plastoquinol-9 [chloroplast] | several | 1.10.3.9 | ATTanz_1_CG10590 and ATTanz_1_CG11160 and ATTanz_1_CG11250 and ATTanz_1_CG12230 and ATTanz_1_1G15490 and ATTanz_1_1G42390 and ATTanz_1_1G59910 and ATTanz_1_1G70640 and ATTanz_1_2G14190 and ATTanz_1_2G29960 and ATTanz_1_3G30260 and ATTanz_1_3G46540 and ATTanz_1_4G14150 and AtCg00070 and AtCg00080 and AtCg00220 and AtCg00270 and AtCg00300 and AtCg00550 and AtCg00560 and AtCg00570 and AtCg00580 and AtCg00690 and AtCg00700 | -
photosystem II | 2 H2O, water [chloroplast] + 4 H+, proton [chloroplast] + 4 Photon [chloroplast] + 2 Plastoquinone-9 [chloroplast] + 0.00847227 prot_G00024 [chloroplast] + 0.00585607 prot_G00137 [chloroplast] + 0.00852701 prot_G00232 [chloroplast] + 0.0043989 prot_G00284 [chloroplast] + 0.00411388 prot_G00503 [chloroplast] + 0.00354605 prot_G00579 [chloroplast] + 0.0105973 prot_G00800 [chloroplast] + 0.00334461 prot_G00816 [chloroplast] + 0.00747528 prot_G01199 [chloroplast] + 0.0033811 prot_G01664 [chloroplast] + 0.0266649 prot_G01696 [chloroplast] + 0.0170967 prot_G01717 [chloroplast] + 0.0118793 prot_G01761 [chloroplast] + 0.0144323 prot_P56761 [chloroplast] + 0.00342562 prot_P56779 [chloroplast] + 0.00150243 prot_P56781 [chloroplast] + 0.0025454 prot_P56782 [chloroplast] + 0.00239724 prot_P56790 [chloroplast] + 0.00163125 prot_P60129 [chloroplast] + 0.00139477 prot_P61839 [chloroplast] + 0.00161446 prot_P62095 [chloroplast] + 0.00152104 prot_P62100 [chloroplast] + 0.00138054 prot_P62109 [chloroplast] + 0.00172321 prot_P62113 [chloroplast] => O2, oxygen [chloroplast] + 4 H+, proton [thylakoidLumen] + 2 Plastoquinol-9 [chloroplast] | several | 1.10.3.9 | ATTanz_1_CG10590 and ATTanz_1_CG11150 and ATTanz_1_CG11260 and ATTanz_1_CG12230 and ATTanz_1_1G15490 and ATTanz_1_1G42390 and ATTanz_1_1G59910 and ATTanz_1_1G70640 and ATTanz_1_2G14190 and ATTanz_1_2G29960 and ATTanz_1_3G30260 and ATTanz_1_3G46540 and ATTanz_1_4G14150 and AtCg00070 and AtCg00080 and AtCg00220 and AtCg00270 and AtCg00300 and AtCg00550 and AtCg00560 and AtCg00570 and AtCg00580 and AtCg00690 and AtCg00700 | -
photosystem II | 2 H2O, water [chloroplast] + 4 H+, proton [chloroplast] + 4 Photon [chloroplast] + 2 Plastoquinone-9 [chloroplast] + 0.00847227 prot_G00024 [chloroplast] + 0.00585607 prot_G00137 [chloroplast] + 0.00852701 prot_G00232 [chloroplast] + 0.0043989 prot_G00284 [chloroplast] + 0.00411388 prot_G00503 [chloroplast] + 0.00354605 prot_G00579 [chloroplast] + 0.0105973 prot_G00800 [chloroplast] + 0.00334461 prot_G00816 [chloroplast] + 0.00747528 prot_G01199 [chloroplast] + 0.0266649 prot_G01619 [chloroplast] + 0.0170967 prot_G01639 [chloroplast] + 0.0033811 prot_G01684 [chloroplast] + 0.0118793 prot_G01761 [chloroplast] + 0.0144323 prot_P56761 [chloroplast] + 0.00342562 prot_P56779 [chloroplast] + 0.00150243 prot_P56781 [chloroplast] + 0.0025454 prot_P56782 [chloroplast] + 0.00239724 prot_P56790 [chloroplast] + 0.00163125 prot_P60129 [chloroplast] + 0.00139477 prot_P61839 [chloroplast] + 0.00161446 prot_P62095 [chloroplast] + 0.00152104 prot_P62100 [chloroplast] + 0.00138054 prot_P62109 [chloroplast] + 0.00172321 prot_P62113 [chloroplast] => O2, oxygen [chloroplast] + 4 H+, proton [thylakoidLumen] + 2 Plastoquinol-9 [chloroplast] | several | 1.10.3.9 | ATTanz_1_CG10500 and ATTanz_1_CG10930 and ATTanz_1_CG11570 and ATTanz_1_CG12230 and ATTanz_1_1G15490 and ATTanz_1_1G42390 and ATTanz_1_1G59910 and ATTanz_1_1G70640 and ATTanz_1_2G14190 and ATTanz_1_2G29960 and ATTanz_1_3G30260 and ATTanz_1_3G46540 and ATTanz_1_4G14150 and AtCg00070 and AtCg00080 and AtCg00220 and AtCg00270 and AtCg00300 and AtCg00550 and AtCg00560 and AtCg00570 and AtCg00580 and AtCg00690 and AtCg00700 | -
photosystem II | 2 H2O, water [chloroplast] + 4 H+, proton [chloroplast] + 4 Photon [chloroplast] + 2 Plastoquinone-9 [chloroplast] + 0.00847227 prot_G00024 [chloroplast] + 0.00585607 prot_G00137 [chloroplast] + 0.00852701 prot_G00232 [chloroplast] + 0.0043989 prot_G00284 [chloroplast] + 0.00411388 prot_G00503 [chloroplast] + 0.00354605 prot_G00579 [chloroplast] + 0.0105973 prot_G00800 [chloroplast] + 0.00334461 prot_G00816 [chloroplast] + 0.00747528 prot_G01199 [chloroplast] + 0.0266649 prot_G01619 [chloroplast] + 0.0033811 prot_G01636 [chloroplast] + 0.0170967 prot_G01731 [chloroplast] + 0.0118793 prot_G01761 [chloroplast] + 0.0144323 prot_P56761 [chloroplast] + 0.00342562 prot_P56779 [chloroplast] + 0.00150243 prot_P56781 [chloroplast] + 0.0025454 prot_P56782 [chloroplast] + 0.00239724 prot_P56790 [chloroplast] + 0.00163125 prot_P60129 [chloroplast] + 0.00139477 prot_P61839 [chloroplast] + 0.00161446 prot_P62095 [chloroplast] + 0.00152104 prot_P62100 [chloroplast] + 0.00138054 prot_P62109 [chloroplast] + 0.00172321 prot_P62113 [chloroplast] => O2, oxygen [chloroplast] + 4 H+, proton [thylakoidLumen] + 2 Plastoquinol-9 [chloroplast] | several | 1.10.3.9 | ATTanz_1_CG10500 and ATTanz_1_CG11040 and ATTanz_1_CG11450 and ATTanz_1_CG12230 and ATTanz_1_1G15490 and ATTanz_1_1G42390 and ATTanz_1_1G59910 and ATTanz_1_1G70640 and ATTanz_1_2G14190 and ATTanz_1_2G29960 and ATTanz_1_3G30260 and ATTanz_1_3G46540 and ATTanz_1_4G14150 and AtCg00070 and AtCg00080 and AtCg00220 and AtCg00270 and AtCg00300 and AtCg00550 and AtCg00560 and AtCg00570 and AtCg00580 and AtCg00690 and AtCg00700 | -
photosystem II | 2 H2O, water [chloroplast] + 4 H+, proton [chloroplast] + 4 Photon [chloroplast] + 2 Plastoquinone-9 [chloroplast] + 0.00847227 prot_G00024 [chloroplast] + 0.00585607 prot_G00137 [chloroplast] + 0.00852701 prot_G00232 [chloroplast] + 0.0043989 prot_G00284 [chloroplast] + 0.00411388 prot_G00503 [chloroplast] + 0.00354605 prot_G00579 [chloroplast] + 0.0105973 prot_G00800 [chloroplast] + 0.00334461 prot_G00816 [chloroplast] + 0.00747528 prot_G01199 [chloroplast] + 0.0170967 prot_G01601 [chloroplast] + 0.0266649 prot_G01619 [chloroplast] + 0.0033811 prot_G01722 [chloroplast] + 0.0118793 prot_G01761 [chloroplast] + 0.0144323 prot_P56761 [chloroplast] + 0.00342562 prot_P56779 [chloroplast] + 0.00150243 prot_P56781 [chloroplast] + 0.0025454 prot_P56782 [chloroplast] + 0.00239724 prot_P56790 [chloroplast] + 0.00163125 prot_P60129 [chloroplast] + 0.00139477 prot_P61839 [chloroplast] + 0.00161446 prot_P62095 [chloroplast] + 0.00152104 prot_P62100 [chloroplast] + 0.00138054 prot_P62109 [chloroplast] + 0.00172321 prot_P62113 [chloroplast] => O2, oxygen [chloroplast] + 4 H+, proton [thylakoidLumen] + 2 Plastoquinol-9 [chloroplast] | several | 1.10.3.9 | ATTanz_1_CG10500 and ATTanz_1_CG11030 and ATTanz_1_CG11460 and ATTanz_1_CG12230 and ATTanz_1_1G15490 and ATTanz_1_1G42390 and ATTanz_1_1G59910 and ATTanz_1_1G70640 and ATTanz_1_2G14190 and ATTanz_1_2G29960 and ATTanz_1_3G30260 and ATTanz_1_3G46540 and ATTanz_1_4G14150 and AtCg00070 and AtCg00080 and AtCg00220 and AtCg00270 and AtCg00300 and AtCg00550 and AtCg00560 and AtCg00570 and AtCg00580 and AtCg00690 and AtCg00700 | -
photosystem II | 2 H2O, water [chloroplast] + 4 H+, proton [chloroplast] + 4 Photon [chloroplast] + 2 Plastoquinone-9 [chloroplast] + 0.00847227 prot_G00024 [chloroplast] + 0.00585607 prot_G00137 [chloroplast] + 0.00852701 prot_G00232 [chloroplast] + 0.0043989 prot_G00284 [chloroplast] + 0.00411388 prot_G00503 [chloroplast] + 0.00354605 prot_G00579 [chloroplast] + 0.0105973 prot_G00800 [chloroplast] + 0.00334461 prot_G00816 [chloroplast] + 0.00747528 prot_G01199 [chloroplast] + 0.0033811 prot_G01636 [chloroplast] + 0.0266649 prot_G01696 [chloroplast] + 0.0118793 prot_G01761 [chloroplast] + 0.0167511 prot_G01767 [chloroplast] + 0.0144323 prot_P56761 [chloroplast] + 0.00342562 prot_P56779 [chloroplast] + 0.00150243 prot_P56781 [chloroplast] + 0.0025454 prot_P56782 [chloroplast] + 0.00239724 prot_P56790 [chloroplast] + 0.00163125 prot_P60129 [chloroplast] + 0.00139477 prot_P61839 [chloroplast] + 0.00161446 prot_P62095 [chloroplast] + 0.00152104 prot_P62100 [chloroplast] + 0.00138054 prot_P62109 [chloroplast] + 0.00172321 prot_P62113 [chloroplast] => O2, oxygen [chloroplast] + 4 H+, proton [thylakoidLumen] + 2 Plastoquinol-9 [chloroplast] | several | 1.10.3.9 | ATTanz_1_CG10590 and ATTanz_1_CG11040 and ATTanz_1_CG11350 and ATTanz_1_CG12230 and ATTanz_1_1G15490 and ATTanz_1_1G42390 and ATTanz_1_1G59910 and ATTanz_1_1G70640 and ATTanz_1_2G14190 and ATTanz_1_2G29960 and ATTanz_1_3G30260 and ATTanz_1_3G46540 and ATTanz_1_4G14150 and AtCg00070 and AtCg00080 and AtCg00220 and AtCg00270 and AtCg00300 and AtCg00550 and AtCg00560 and AtCg00570 and AtCg00580 and AtCg00690 and AtCg00700 | -
photosystem II | 2 H2O, water [chloroplast] + 4 H+, proton [chloroplast] + 4 Photon [chloroplast] + 2 Plastoquinone-9 [chloroplast] + 0.00847227 prot_G00024 [chloroplast] + 0.00585607 prot_G00137 [chloroplast] + 0.00852701 prot_G00232 [chloroplast] + 0.0043989 prot_G00284 [chloroplast] + 0.00411388 prot_G00503 [chloroplast] + 0.00354605 prot_G00579 [chloroplast] + 0.0105973 prot_G00800 [chloroplast] + 0.00334461 prot_G00816 [chloroplast] + 0.00747528 prot_G01199 [chloroplast] + 0.0170967 prot_G01601 [chloroplast] + 0.0266649 prot_G01696 [chloroplast] + 0.0118793 prot_G01761 [chloroplast] + 0.0033811 prot_G01765 [chloroplast] + 0.0144323 prot_P56761 [chloroplast] + 0.00342562 prot_P56779 [chloroplast] + 0.00150243 prot_P56781 [chloroplast] + 0.0025454 prot_P56782 [chloroplast] + 0.00239724 prot_P56790 [chloroplast] + 0.00163125 prot_P60129 [chloroplast] + 0.00139477 prot_P61839 [chloroplast] + 0.00161446 prot_P62095 [chloroplast] + 0.00152104 prot_P62100 [chloroplast] + 0.00138054 prot_P62109 [chloroplast] + 0.00172321 prot_P62113 [chloroplast] => O2, oxygen [chloroplast] + 4 H+, proton [thylakoidLumen] + 2 Plastoquinol-9 [chloroplast] | several | 1.10.3.9 | ATTanz_1_CG10590 and ATTanz_1_CG11030 and ATTanz_1_CG11360 and ATTanz_1_CG12230 and ATTanz_1_1G15490 and ATTanz_1_1G42390 and ATTanz_1_1G59910 and ATTanz_1_1G70640 and ATTanz_1_2G14190 and ATTanz_1_2G29960 and ATTanz_1_3G30260 and ATTanz_1_3G46540 and ATTanz_1_4G14150 and AtCg00070 and AtCg00080 and AtCg00220 and AtCg00270 and AtCg00300 and AtCg00550 and AtCg00560 and AtCg00570 and AtCg00580 and AtCg00690 and AtCg00700 | -
photosystem II | 2 H2O, water [chloroplast] + 4 H+, proton [chloroplast] + 4 Photon [chloroplast] + 2 Plastoquinone-9 [chloroplast] + 0.00847227 prot_G00024 [chloroplast] + 0.00585607 prot_G00137 [chloroplast] + 0.00852701 prot_G00232 [chloroplast] + 0.0043989 prot_G00284 [chloroplast] + 0.00411388 prot_G00503 [chloroplast] + 0.00354605 prot_G00579 [chloroplast] + 0.00334461 prot_G00816 [chloroplast] + 0.00721216 prot_G01079 [chloroplast] + 0.0106338 prot_G01365 [chloroplast] + 0.0118793 prot_G01589 [chloroplast] + 0.0170967 prot_G01673 [chloroplast] + 0.0033811 prot_G01722 [chloroplast] + 0.014829 prot_G01779 [chloroplast] + 0.0144323 prot_P56761 [chloroplast] + 0.00342562 prot_P56779 [chloroplast] + 0.00150243 prot_P56781 [chloroplast] + 0.0025454 prot_P56782 [chloroplast] + 0.00239724 prot_P56790 [chloroplast] + 0.00163125 prot_P60129 [chloroplast] + 0.00139477 prot_P61839 [chloroplast] + 0.00161446 prot_P62095 [chloroplast] + 0.00152104 prot_P62100 [chloroplast] + 0.00138054 prot_P62109 [chloroplast] + 0.00172321 prot_P62113 [chloroplast] => O2, oxygen [chloroplast] + 4 H+, proton [thylakoidLumen] + 2 Plastoquinol-9 [chloroplast] | several | 1.10.3.9 | ATTanz_1_CG10300 and ATTanz_1_CG10430 and ATTanz_1_CG11250 and ATTanz_1_CG11460 and ATTanz_1_1G15490 and ATTanz_1_1G42390 and ATTanz_1_1G59910 and ATTanz_1_1G70640 and ATTanz_1_2G14190 and ATTanz_1_2G29960 and ATTanz_1_3G30260 and ATTanz_1_4G28350 and ATTanz_1_5G66040 and AtCg00070 and AtCg00080 and AtCg00220 and AtCg00270 and AtCg00300 and AtCg00550 and AtCg00560 and AtCg00570 and AtCg00580 and AtCg00690 and AtCg00700 | -
photosystem II | 2 H2O, water [chloroplast] + 4 H+, proton [chloroplast] + 4 Photon [chloroplast] + 2 Plastoquinone-9 [chloroplast] + 0.00847227 prot_G00024 [chloroplast] + 0.00585607 prot_G00137 [chloroplast] + 0.00852701 prot_G00232 [chloroplast] + 0.0043989 prot_G00284 [chloroplast] + 0.00411388 prot_G00503 [chloroplast] + 0.00354605 prot_G00579 [chloroplast] + 0.0105973 prot_G00800 [chloroplast] + 0.00334461 prot_G00816 [chloroplast] + 0.00747528 prot_G01199 [chloroplast] + 0.0033811 prot_G01568 [chloroplast] + 0.0266649 prot_G01696 [chloroplast] + 0.0170967 prot_G01731 [chloroplast] + 0.0118793 prot_G01761 [chloroplast] + 0.0144323 prot_P56761 [chloroplast] + 0.00342562 prot_P56779 [chloroplast] + 0.00150243 prot_P56781 [chloroplast] + 0.0025454 prot_P56782 [chloroplast] + 0.00239724 prot_P56790 [chloroplast] + 0.00163125 prot_P60129 [chloroplast] + 0.00139477 prot_P61839 [chloroplast] + 0.00161446 prot_P62095 [chloroplast] + 0.00152104 prot_P62100 [chloroplast] + 0.00138054 prot_P62109 [chloroplast] + 0.00172321 prot_P62113 [chloroplast] => O2, oxygen [chloroplast] + 4 H+, proton [thylakoidLumen] + 2 Plastoquinol-9 [chloroplast] | several | 1.10.3.9 | ATTanz_1_CG10590 and ATTanz_1_CG10940 and ATTanz_1_CG11450 and ATTanz_1_CG12230 and ATTanz_1_1G15490 and ATTanz_1_1G42390 and ATTanz_1_1G59910 and ATTanz_1_1G70640 and ATTanz_1_2G14190 and ATTanz_1_2G29960 and ATTanz_1_3G30260 and ATTanz_1_3G46540 and ATTanz_1_4G14150 and AtCg00070 and AtCg00080 and AtCg00220 and AtCg00270 and AtCg00300 and AtCg00550 and AtCg00560 and AtCg00570 and AtCg00580 and AtCg00690 and AtCg00700 | -
photosystem II | 2 H2O, water [chloroplast] + 4 H+, proton [chloroplast] + 4 Photon [chloroplast] + 2 Plastoquinone-9 [chloroplast] + 0.00847227 prot_G00024 [chloroplast] + 0.00585607 prot_G00137 [chloroplast] + 0.00852701 prot_G00232 [chloroplast] + 0.0043989 prot_G00284 [chloroplast] + 0.00411388 prot_G00503 [chloroplast] + 0.00354605 prot_G00579 [chloroplast] + 0.0105973 prot_G00800 [chloroplast] + 0.00334461 prot_G00816 [chloroplast] + 0.00747528 prot_G01199 [chloroplast] + 0.0170967 prot_G01639 [chloroplast] + 0.0266649 prot_G01696 [chloroplast] + 0.0033811 prot_G01722 [chloroplast] + 0.0118793 prot_G01761 [chloroplast] + 0.0144323 prot_P56761 [chloroplast] + 0.00342562 prot_P56779 [chloroplast] + 0.00150243 prot_P56781 [chloroplast] + 0.0025454 prot_P56782 [chloroplast] + 0.00239724 prot_P56790 [chloroplast] + 0.00163125 prot_P60129 [chloroplast] + 0.00139477 prot_P61839 [chloroplast] + 0.00161446 prot_P62095 [chloroplast] + 0.00152104 prot_P62100 [chloroplast] + 0.00138054 prot_P62109 [chloroplast] + 0.00172321 prot_P62113 [chloroplast] => O2, oxygen [chloroplast] + 4 H+, proton [thylakoidLumen] + 2 Plastoquinol-9 [chloroplast] | several | 1.10.3.9 | ATTanz_1_CG10590 and ATTanz_1_CG10930 and ATTanz_1_CG11460 and ATTanz_1_CG12230 and ATTanz_1_1G15490 and ATTanz_1_1G42390 and ATTanz_1_1G59910 and ATTanz_1_1G70640 and ATTanz_1_2G14190 and ATTanz_1_2G29960 and ATTanz_1_3G30260 and ATTanz_1_3G46540 and ATTanz_1_4G14150 and AtCg00070 and AtCg00080 and AtCg00220 and AtCg00270 and AtCg00300 and AtCg00550 and AtCg00560 and AtCg00570 and AtCg00580 and AtCg00690 and AtCg00700 | -
photosystem II | 2 H2O, water [chloroplast] + 4 H+, proton [chloroplast] + 4 Photon [chloroplast] + 2 Plastoquinone-9 [chloroplast] + 0.00847227 prot_G00024 [chloroplast] + 0.00585607 prot_G00137 [chloroplast] + 0.00852701 prot_G00232 [chloroplast] + 0.0043989 prot_G00284 [chloroplast] + 0.00411388 prot_G00503 [chloroplast] + 0.00354605 prot_G00579 [chloroplast] + 0.0105973 prot_G00800 [chloroplast] + 0.00334461 prot_G00816 [chloroplast] + 0.00747528 prot_G01199 [chloroplast] + 0.0170967 prot_G01673 [chloroplast] + 0.0266649 prot_G01698 [chloroplast] + 0.0033811 prot_G01740 [chloroplast] + 0.0118793 prot_G01761 [chloroplast] + 0.0144323 prot_P56761 [chloroplast] + 0.00342562 prot_P56779 [chloroplast] + 0.00150243 prot_P56781 [chloroplast] + 0.0025454 prot_P56782 [chloroplast] + 0.00239724 prot_P56790 [chloroplast] + 0.00163125 prot_P60129 [chloroplast] + 0.00139477 prot_P61839 [chloroplast] + 0.00161446 prot_P62095 [chloroplast] + 0.00152104 prot_P62100 [chloroplast] + 0.00138054 prot_P62109 [chloroplast] + 0.00172321 prot_P62113 [chloroplast] => O2, oxygen [chloroplast] + 4 H+, proton [thylakoidLumen] + 2 Plastoquinol-9 [chloroplast] | several | 1.10.3.9 | ATTanz_1_CG10540 and ATTanz_1_CG11160 and ATTanz_1_CG11250 and ATTanz_1_CG12230 and ATTanz_1_1G15490 and ATTanz_1_1G42390 and ATTanz_1_1G59910 and ATTanz_1_1G70640 and ATTanz_1_2G14190 and ATTanz_1_2G29960 and ATTanz_1_3G30260 and ATTanz_1_3G46540 and ATTanz_1_4G14150 and AtCg00070 and AtCg00080 and AtCg00220 and AtCg00270 and AtCg00300 and AtCg00550 and AtCg00560 and AtCg00570 and AtCg00580 and AtCg00690 and AtCg00700 | -
photosystem II | 2 H2O, water [chloroplast] + 4 H+, proton [chloroplast] + 4 Photon [chloroplast] + 2 Plastoquinone-9 [chloroplast] + 0.00847227 prot_G00024 [chloroplast] + 0.00585607 prot_G00137 [chloroplast] + 0.00852701 prot_G00232 [chloroplast] + 0.0043989 prot_G00284 [chloroplast] + 0.00411388 prot_G00503 [chloroplast] + 0.00354605 prot_G00579 [chloroplast] + 0.0105973 prot_G00800 [chloroplast] + 0.00334461 prot_G00816 [chloroplast] + 0.00747528 prot_G01199 [chloroplast] + 0.0033811 prot_G01664 [chloroplast] + 0.0266649 prot_G01698 [chloroplast] + 0.0170967 prot_G01717 [chloroplast] + 0.0118793 prot_G01761 [chloroplast] + 0.0144323 prot_P56761 [chloroplast] + 0.00342562 prot_P56779 [chloroplast] + 0.00150243 prot_P56781 [chloroplast] + 0.0025454 prot_P56782 [chloroplast] + 0.00239724 prot_P56790 [chloroplast] + 0.00163125 prot_P60129 [chloroplast] + 0.00139477 prot_P61839 [chloroplast] + 0.00161446 prot_P62095 [chloroplast] + 0.00152104 prot_P62100 [chloroplast] + 0.00138054 prot_P62109 [chloroplast] + 0.00172321 prot_P62113 [chloroplast] => O2, oxygen [chloroplast] + 4 H+, proton [thylakoidLumen] + 2 Plastoquinol-9 [chloroplast] | several | 1.10.3.9 | ATTanz_1_CG10540 and ATTanz_1_CG11150 and ATTanz_1_CG11260 and ATTanz_1_CG12230 and ATTanz_1_1G15490 and ATTanz_1_1G42390 and ATTanz_1_1G59910 and ATTanz_1_1G70640 and ATTanz_1_2G14190 and ATTanz_1_2G29960 and ATTanz_1_3G30260 and ATTanz_1_3G46540 and ATTanz_1_4G14150 and AtCg00070 and AtCg00080 and AtCg00220 and AtCg00270 and AtCg00300 and AtCg00550 and AtCg00560 and AtCg00570 and AtCg00580 and AtCg00690 and AtCg00700 | -
photosystem II | 2 H2O, water [chloroplast] + 4 H+, proton [chloroplast] + 4 Photon [chloroplast] + 2 Plastoquinone-9 [chloroplast] + 0.00847227 prot_G00024 [chloroplast] + 0.00585607 prot_G00137 [chloroplast] + 0.00852701 prot_G00232 [chloroplast] + 0.0043989 prot_G00284 [chloroplast] + 0.00411388 prot_G00503 [chloroplast] + 0.00354605 prot_G00579 [chloroplast] + 0.0105973 prot_G00800 [chloroplast] + 0.00334461 prot_G00816 [chloroplast] + 0.00747528 prot_G01199 [chloroplast] + 0.0033811 prot_G01664 [chloroplast] + 0.0170967 prot_G01673 [chloroplast] + 0.0118793 prot_G01761 [chloroplast] + 0.014829 prot_G01779 [chloroplast] + 0.0144323 prot_P56761 [chloroplast] + 0.00342562 prot_P56779 [chloroplast] + 0.00150243 prot_P56781 [chloroplast] + 0.0025454 prot_P56782 [chloroplast] + 0.00239724 prot_P56790 [chloroplast] + 0.00163125 prot_P60129 [chloroplast] + 0.00139477 prot_P61839 [chloroplast] + 0.00161446 prot_P62095 [chloroplast] + 0.00152104 prot_P62100 [chloroplast] + 0.00138054 prot_P62109 [chloroplast] + 0.00172321 prot_P62113 [chloroplast] => O2, oxygen [chloroplast] + 4 H+, proton [thylakoidLumen] + 2 Plastoquinol-9 [chloroplast] | several | 1.10.3.9 | ATTanz_1_CG10430 and ATTanz_1_CG11250 and ATTanz_1_CG11260 and ATTanz_1_CG12230 and ATTanz_1_1G15490 and ATTanz_1_1G42390 and ATTanz_1_1G59910 and ATTanz_1_1G70640 and ATTanz_1_2G14190 and ATTanz_1_2G29960 and ATTanz_1_3G30260 and ATTanz_1_3G46540 and ATTanz_1_4G14150 and AtCg00070 and AtCg00080 and AtCg00220 and AtCg00270 and AtCg00300 and AtCg00550 and AtCg00560 and AtCg00570 and AtCg00580 and AtCg00690 and AtCg00700 | -
photosystem II | 2 H2O, water [chloroplast] + 4 H+, proton [chloroplast] + 4 Photon [chloroplast] + 2 Plastoquinone-9 [chloroplast] + 0.00847227 prot_G00024 [chloroplast] + 0.00585607 prot_G00137 [chloroplast] + 0.00852701 prot_G00232 [chloroplast] + 0.0043989 prot_G00284 [chloroplast] + 0.00411388 prot_G00503 [chloroplast] + 0.00354605 prot_G00579 [chloroplast] + 0.0105973 prot_G00800 [chloroplast] + 0.00334461 prot_G00816 [chloroplast] + 0.00747528 prot_G01199 [chloroplast] + 0.0033811 prot_G01740 [chloroplast] + 0.0118793 prot_G01761 [chloroplast] + 0.0167511 prot_G01767 [chloroplast] + 0.014829 prot_G01779 [chloroplast] + 0.0144323 prot_P56761 [chloroplast] + 0.00342562 prot_P56779 [chloroplast] + 0.00150243 prot_P56781 [chloroplast] + 0.0025454 prot_P56782 [chloroplast] + 0.00239724 prot_P56790 [chloroplast] + 0.00163125 prot_P60129 [chloroplast] + 0.00139477 prot_P61839 [chloroplast] + 0.00161446 prot_P62095 [chloroplast] + 0.00152104 prot_P62100 [chloroplast] + 0.00138054 prot_P62109 [chloroplast] + 0.00172321 prot_P62113 [chloroplast] => O2, oxygen [chloroplast] + 4 H+, proton [thylakoidLumen] + 2 Plastoquinol-9 [chloroplast] | several | 1.10.3.9 | ATTanz_1_CG10430 and ATTanz_1_CG11160 and ATTanz_1_CG11350 and ATTanz_1_CG12230 and ATTanz_1_1G15490 and ATTanz_1_1G42390 and ATTanz_1_1G59910 and ATTanz_1_1G70640 and ATTanz_1_2G14190 and ATTanz_1_2G29960 and ATTanz_1_3G30260 and ATTanz_1_3G46540 and ATTanz_1_4G14150 and AtCg00070 and AtCg00080 and AtCg00220 and AtCg00270 and AtCg00300 and AtCg00550 and AtCg00560 and AtCg00570 and AtCg00580 and AtCg00690 and AtCg00700 | -
photosystem II | 2 H2O, water [chloroplast] + 4 H+, proton [chloroplast] + 4 Photon [chloroplast] + 2 Plastoquinone-9 [chloroplast] + 0.00847227 prot_G00024 [chloroplast] + 0.00585607 prot_G00137 [chloroplast] + 0.00852701 prot_G00232 [chloroplast] + 0.0043989 prot_G00284 [chloroplast] + 0.00411388 prot_G00503 [chloroplast] + 0.00354605 prot_G00579 [chloroplast] + 0.0105973 prot_G00800 [chloroplast] + 0.00334461 prot_G00816 [chloroplast] + 0.00747528 prot_G01199 [chloroplast] + 0.0170967 prot_G01717 [chloroplast] + 0.0118793 prot_G01761 [chloroplast] + 0.0033811 prot_G01765 [chloroplast] + 0.014829 prot_G01779 [chloroplast] + 0.0144323 prot_P56761 [chloroplast] + 0.00342562 prot_P56779 [chloroplast] + 0.00150243 prot_P56781 [chloroplast] + 0.0025454 prot_P56782 [chloroplast] + 0.00239724 prot_P56790 [chloroplast] + 0.00163125 prot_P60129 [chloroplast] + 0.00139477 prot_P61839 [chloroplast] + 0.00161446 prot_P62095 [chloroplast] + 0.00152104 prot_P62100 [chloroplast] + 0.00138054 prot_P62109 [chloroplast] + 0.00172321 prot_P62113 [chloroplast] => O2, oxygen [chloroplast] + 4 H+, proton [thylakoidLumen] + 2 Plastoquinol-9 [chloroplast] | several | 1.10.3.9 | ATTanz_1_CG10430 and ATTanz_1_CG11150 and ATTanz_1_CG11360 and ATTanz_1_CG12230 and ATTanz_1_1G15490 and ATTanz_1_1G42390 and ATTanz_1_1G59910 and ATTanz_1_1G70640 and ATTanz_1_2G14190 and ATTanz_1_2G29960 and ATTanz_1_3G30260 and ATTanz_1_3G46540 and ATTanz_1_4G14150 and AtCg00070 and AtCg00080 and AtCg00220 and AtCg00270 and AtCg00300 and AtCg00550 and AtCg00560 and AtCg00570 and AtCg00580 and AtCg00690 and AtCg00700 | -
photosystem II | 2 H2O, water [chloroplast] + 4 H+, proton [chloroplast] + 4 Photon [chloroplast] + 2 Plastoquinone-9 [chloroplast] + 0.00847227 prot_G00024 [chloroplast] + 0.00585607 prot_G00137 [chloroplast] + 0.00852701 prot_G00232 [chloroplast] + 0.0043989 prot_G00284 [chloroplast] + 0.00411388 prot_G00503 [chloroplast] + 0.00354605 prot_G00579 [chloroplast] + 0.0105973 prot_G00800 [chloroplast] + 0.00334461 prot_G00816 [chloroplast] + 0.00747528 prot_G01199 [chloroplast] + 0.0033811 prot_G01636 [chloroplast] + 0.0266649 prot_G01698 [chloroplast] + 0.0118793 prot_G01761 [chloroplast] + 0.0167511 prot_G01767 [chloroplast] + 0.0144323 prot_P56761 [chloroplast] + 0.00342562 prot_P56779 [chloroplast] + 0.00150243 prot_P56781 [chloroplast] + 0.0025454 prot_P56782 [chloroplast] + 0.00239724 prot_P56790 [chloroplast] + 0.00163125 prot_P60129 [chloroplast] + 0.00139477 prot_P61839 [chloroplast] + 0.00161446 prot_P62095 [chloroplast] + 0.00152104 prot_P62100 [chloroplast] + 0.00138054 prot_P62109 [chloroplast] + 0.00172321 prot_P62113 [chloroplast] => O2, oxygen [chloroplast] + 4 H+, proton [thylakoidLumen] + 2 Plastoquinol-9 [chloroplast] | several | 1.10.3.9 | ATTanz_1_CG10540 and ATTanz_1_CG11040 and ATTanz_1_CG11350 and ATTanz_1_CG12230 and ATTanz_1_1G15490 and ATTanz_1_1G42390 and ATTanz_1_1G59910 and ATTanz_1_1G70640 and ATTanz_1_2G14190 and ATTanz_1_2G29960 and ATTanz_1_3G30260 and ATTanz_1_3G46540 and ATTanz_1_4G14150 and AtCg00070 and AtCg00080 and AtCg00220 and AtCg00270 and AtCg00300 and AtCg00550 and AtCg00560 and AtCg00570 and AtCg00580 and AtCg00690 and AtCg00700 | -

Subsystem: Lightreactions